iML1515_NMN_heterolactic_anaerobic (SystemsBioinformatics/CatProductsAnalysis), a genome-scale metabolic model of Escherichia coli str. K-12 substr. MG1655: subsystems with one or two reactions
The model file names no subsystems; reactions are grouped by the subsystem or pathway that their identifiers have in BiGG, VMH, KEGG or MetaCyc, so a group may be only a fragment of its pathway.

Riboflavin metabolism
- FMN + H2O => Phosphate + Riboflavin in the cytosol. Acid phosphatase (FMN) (EC 3.1.3.102, 3.1.3.2), encoded by yigB or cof or ybjI.

Butanoate metabolism
- CO2 + H2O <=> H+ + Bicarbonate in the cytosol. HCO3 equilibration reaction (EC 4.2.1.1), encoded by can or cynT.

Nucleotides and nucleic acids
- 2 H2O + O2 + Urate => Allantoin + CO2 + Hydrogen peroxide in the cytosol. Uricase (EC 1.7.3.3), no gene assigned.

Glycine, serine and threonine metabolism
- Betaine aldehyde + H2O + Nicotinamide adenine dinucleotide => Glycine betaine + 2 H+ + Nicotinamide adenine dinucleotide - reduced in the cytosol. Betaine-aldehyde dehydrogenase (EC 1.2.1.8), encoded by betB.

Alternate Carbon and Nitrogen source, Amines and Polyamines Metabolism
- Betaine aldehyde + H2O + Nicotinamide adenine dinucleotide phosphate => Glycine betaine + 2 H+ + Nicotinamide adenine dinucleotide phosphate - reduced in the cytosol. Betaine-aldehyde dehydrogenase (EC 1.2.1.8), encoded by betB.

Sulfite metabolism
- Hydrogen cyanide + Thiosulfate => H+ + Sulfite + Thiocyanate in the cytosol. Cyanide sulfurtransferase (EC 2.8.1.1), encoded by glpE or ygaP or sseA.

ROS Detoxification
- 2 H+ + 2 Superoxide anion => Hydrogen peroxide + O2 in the cytosol. Superoxide dismutase (EC 1.15.1.1), encoded by sodA or sodB.
- 2 Hydrogen peroxide => 2 H2O + O2 in the cytosol. Catalase (EC 1.11.1.21, 1.11.1.6), encoded by katE or katG.

superoxide radicals degradation
- 2 H+ + 2 Superoxide anion => Hydrogen peroxide + O2 in the periplasm. Superoxide dismutase (EC 1.15.1.1), encoded by sodC.

Other Amino Acid Metabolism
- Choline + Nicotinamide adenine dinucleotide => Betaine aldehyde + H+ + Nicotinamide adenine dinucleotide - reduced in the cytosol. Choline dehydrogenase (EC 1.1.1.1), encoded by betA.

Alternate Carbon
- Trans-Aconitate + S-Adenosyl-L-methionine => E-3-carboxy-2-pentenedioate 6-methyl ester + S-Adenosyl-L-homocysteine in the cytosol. Trans-aconitate methyltransferase (EC 2.1.1.144), encoded by tam.
- Trans-Aconitate <=> Cis-Aconitate in the cytosol. Aconitate isomerase (spontaneous) (EC 5.3.3.7), spontaneous (no gene).

Selenoamino acid metabolism
- ATP + H2O + Selenide => AMP + Phosphate + Selenophosphate in the cytosol. Selenophosphate synthase (EC 2.7.9.3), encoded by selD.

Cofactor and Prosthetic Group Metabolism
- Hydrogen peroxide + Reduced thioredoxin => 2 H2O + Oxidized thioredoxin in the cytosol. Hydrogen peroxide reductase (thioredoxin) (EC 1.11.1.15, 1.11.1.16), encoded by (trxA and bcp) or btuE or (trxC and bcp).

Iron uptake and metabolism
- 2 Flavodoxin semi oxidized + Nicotinamide adenine dinucleotide phosphate - reduced => 2 Flavodoxin reduced + H+ + Nicotinamide adenine dinucleotide phosphate in the cytosol. Flavodoxin reductase (NADPH), encoded by (fpr and fldB) or (fpr and fldA).

Benzoate degradation
- Coenzyme A + 3-Oxoadipyl-CoA => Acetyl-CoA + Succinyl-CoA in the cytosol. 3-oxoadipyl-CoA thiolase (EC 2.3.1.16, 2.3.1.174), encoded by paaJ.

Glutathione metabolism
- 2 Reduced glutathione + Hydrogen peroxide => Oxidized glutathione + 2 H2O in the cytosol. Glutathione peridoxase (EC 1.11.1.9), encoded by btuE.